tRNA charging in an organism or community that the file does not name
Subsystem of bg11-EX_photon_e:706.676-6_a_sunrise_30Context_Model (extrevaro/e-merlin), a genome-scale metabolic model of an organism or community that the file does not name. It holds 14 reactions and 17 genes.
The model file names no subsystems; reactions are grouped by the subsystem or pathway that their identifiers have in BiGG, VMH, KEGG or MetaCyc, so a group may be only a fragment of its pathway.

reaction | equation | compartment | EC | gene rule | PMID
Asparaginyl-tRNA synthetase | ATP C10H12N5O13P3 + L-Asparagine + TRNA Asn C10H17O10PR2 => Diphosphate + AMP C10H12N5O7P + L-Asparaginyl-tRNA(Asn) | cytosol | 6.1.1.22 | SGL_RS16775 | -
Aspartyl-tRNA synthetase | ATP C10H12N5O13P3 + L-Aspartate + TRNA(Asp) => L-Aspartyl-tRNA(Asp) + Diphosphate + AMP C10H12N5O7P | cytosol | 6.1.1.12, 6.1.1.23 | SGL_RS08775 | -
Glycyl-tRNA synthetase | ATP C10H12N5O13P3 + Glycine + TRNA(Gly) => Diphosphate + AMP C10H12N5O7P + Glycyl-tRNA(Gly) | cytosol | 6.1.1.14 | SGL_RS13565 and SGL_RS14290 | -
Histidyl-tRNA synthetase | ATP C10H12N5O13P3 + L-Histidine + TRNA(His) => Diphosphate + AMP C10H12N5O7P + L-Histidyl-tRNA(His) | cytosol | 6.1.1.21 | SGL_RS13330 | -
Isoleucyl-tRNA synthetase | ATP C10H12N5O13P3 + L-Isoleucine + TRNA(Ile) => Diphosphate + AMP C10H12N5O7P + L-Isoleucyl-tRNA(Ile) | cytosol | 6.1.1.5 | SGL_RS06865 | -
Leucyl-tRNA synthetase | ATP C10H12N5O13P3 + L-Leucine + TRNA(Leu) => Diphosphate + AMP C10H12N5O7P + L-Leucyl-tRNA(Leu) | cytosol | 6.1.1.4 | SGL_RS05615 | -
Lysyl-tRNA synthetase | ATP C10H12N5O13P3 + L-Lysine + TRNA(Lys) => Diphosphate + AMP C10H12N5O7P + L-Lysine-tRNA (Lys) | cytosol | 6.1.1.6 | SGL_RS06545 | -
Methionyl-tRNA synthetase | ATP C10H12N5O13P3 + L-Methionine + TRNA(Met) => Diphosphate + AMP C10H12N5O7P + L-Methionyl-tRNA (Met) | cytosol | 6.1.1.10 | SGL_RS14365 | -
Methionyl-tRNA formyltransferase | 10-Formyltetrahydrofolate + L-Methionyl-tRNA (Met) => H+ + 5,6,7,8-Tetrahydrofolate + N-Formylmethionyl-tRNA | cytosol | 2.1.2.9 | SGL_RS13995 | -
Seryl-tRNA synthetase | ATP C10H12N5O13P3 + L-Serine + TRNA(Ser) => Diphosphate + AMP C10H12N5O7P + L-Seryl-tRNA(Ser) | cytosol | 6.1.1.11 | SGL_RS05225 | -
Phenylalanyl-tRNA synthetase | ATP C10H12N5O13P3 + L-Phenylalanine + TRNA(Phe) <=> Diphosphate + AMP C10H12N5O7P + L-Phenylalanyl-tRNA(Phe) | cytosol | 6.1.1.20 | SGL_RS11275 and SGL_RS14135 | -
Tryptophanyl-tRNA synthetase | ATP C10H12N5O13P3 + L-Tryptophan + TRNA(Trp) => Diphosphate + AMP C10H12N5O7P + L-Tryptophanyl-tRNA(Trp) | cytosol | 6.1.1.2 | SGL_RS07690 | -
Tyrosyl-tRNA synthetase | ATP C10H12N5O13P3 + L-Tyrosine + TRNA(Tyr) => Diphosphate + AMP C10H12N5O7P + L-Tyrosyl-tRNA(Tyr) | cytosol | 6.1.1.1 | SGL_RS04920 or SGL_RS04935 | -
Valyl-tRNA synthetase | ATP C10H12N5O13P3 + L-Valine + TRNA(Val) => Diphosphate + AMP C10H12N5O7P + L-Valyl-tRNA(Val) | cytosol | 6.1.1.9 | SGL_RS16980 | -

Genes: SGL_RS16775, SGL_RS08775, SGL_RS13995, SGL_RS13565, SGL_RS14290, SGL_RS13330, SGL_RS06865, SGL_RS05615, SGL_RS06545, SGL_RS14365, SGL_RS05225, SGL_RS11275, SGL_RS14135, SGL_RS07690, SGL_RS04920, SGL_RS04935, SGL_RS16980